Riboflavin metabolism in an organism or community that the file does not name
Subsystem of SRR9275182.asm1 (Gibbons-Lab/2021_microbiome_course_data), a genome-scale metabolic model of an organism or community that the file does not name. It holds 3 reactions and 2 genes.
The model file names no subsystems; reactions are grouped by the subsystem or pathway that their identifiers have in BiGG, VMH, KEGG or MetaCyc, so a group may be only a fragment of its pathway.

reaction | equation | compartment | EC | gene rule | PMID
ACP1_FMN: Acid phosphatase (FMN) | FMN C17H19N4O9P + H2O -> Phosphate + Riboflavin C17H20N4O6 | cytosol | 3.1.3.102, 3.1.3.2 | k141_26_37 | -
GTPCII: GTP cyclohydrolase II | GTP + 3 H2O -> 2 5 Diamino 6 hydroxy 4 5 phosphoribosylamino pyrimidine + Formate + 2 H+ + Diphosphate | cytosol | - | - | -
DHPPDA: Diaminohydroxyphosphoribosylaminopyrimidine deaminase | 2 5 Diamino 6 hydroxy 4 5 phosphoribosylamino pyrimidine + H2O + H+ -> 5-Amino-6-(5'-phosphoribosylamino)uracil + Ammonium | cytosol | - | k141_9_26 | -